A KEGG organism pathway
Organism: Glaesserella parasuis KL0318 (Prokaryotes > Bacteria > other Gammaproteobacteria > Glaesserella)
Genes are placed on KEGG's reference pathway by orthology. The organism may not use every step.

Reaction sequence 1:
1) Acetyl-CoA <=> Acetyl phosphate. Acetyl-CoA + Orthophosphate <=> CoA + Acetyl phosphate (R00230, EC 2.3.1.8). Catalysed by phosphate acetyltransferase: JT17_01620.
2) Acetyl phosphate <=> Acetate. ATP + Acetate <=> ADP + Acetyl phosphate (R00315, EC 2.7.2.1). Catalysed by acetate kinase: JT17_01625.

Reaction sequence 2 (genes listed for only part of it):
1) Acetyl-CoA => Pyruvate. Reaction R01196 or R10866. No gene is listed for this step.
2) Pyruvate => Phosphoenolpyruvate. Reaction R00199 or R00206. No gene is listed for this step.
3) Phosphoenolpyruvate => Oxaloacetate. Orthophosphate + Oxaloacetate <=> H2O + Phosphoenolpyruvate + CO2 (R00345, EC 4.1.1.31). Catalysed by phosphoenolpyruvate carboxylase: JT17_01810.
4) Oxaloacetate => (S)-Malate. (S)-Malate + NAD+ <=> Oxaloacetate + NADH + H+ (R00342, EC 1.1.1.37). Catalysed by malate dehydrogenase: JT17_10635.
5) (S)-Malate <=> Fumarate. (S)-Malate <=> Fumarate + H2O (R01082, EC 4.2.1.2). Catalysed by fumarate hydratase, class II: fumC (JT17_06880).
6) Fumarate <=> Succinate. Quinone + Succinate <=> Hydroquinone + Fumarate (R02164, EC 1.3.5.1). Catalysed by succinate dehydrogenase flavoprotein subunit: JT17_03605; succinate dehydrogenase iron-sulfur subunit: JT17_03600; succinate dehydrogenase subunit C: JT17_03595; succinate dehydrogenase subunit D: JT17_03590.
7) Succinate => Succinyl-CoA. ATP + Succinate + CoA <=> ADP + Orthophosphate + Succinyl-CoA (R00405, EC 6.2.1.5). Catalysed by succinyl-CoA synthetase alpha subunit: JT17_00150; succinyl-CoA synthetase beta subunit: sucC (JT17_00155).
8) Succinyl-CoA => 2-Oxoglutarate. Reaction R01197. No gene is listed for this step.
9) 2-Oxoglutarate => Isocitrate. Isocitrate + NADP+ <=> 2-Oxoglutarate + CO2 + NADPH + H+ (R00267, EC 1.1.1.42). Catalysed by isocitrate dehydrogenase: JT17_03755.
10) Isocitrate => cis-Aconitate. Isocitrate <=> cis-Aconitate + H2O (R01900, EC 4.2.1.3). Catalysed by aconitate hydratase 2 / 2-methylisocitrate dehydratase: JT17_03750.
11) cis-Aconitate => Citrate. Citrate <=> cis-Aconitate + H2O (R01325, EC 4.2.1.3). Catalysed by aconitate hydratase 2 / 2-methylisocitrate dehydratase: JT17_03750.
12) Citrate => (3S)-Citryl-CoA. Reaction R01322. No gene is listed for this step.
13) (3S)-Citryl-CoA => Oxaloacetate + Acetyl-CoA. Reaction R00354. No gene is listed for this step.

Further reactions:
Acetyl-CoA => Malonyl-CoA. ATP + Acetyl-CoA + HCO3- <=> ADP + Orthophosphate + Malonyl-CoA (R00742, EC 6.4.1.2). Catalysed by acetyl-CoA carboxylase, biotin carboxylase subunit: JT17_08735; acetyl-CoA carboxylase carboxyl transferase subunit alpha: JT17_04755; acetyl-CoA carboxylase carboxyl transferase subunit beta: JT17_01590; acetyl-CoA carboxylase biotin carboxyl carrier protein: JT17_08730.
10-Formyltetrahydrofolate => 5,10-Methenyltetrahydrofolate. 5,10-Methenyltetrahydrofolate + H2O <=> 10-Formyltetrahydrofolate + H+ (R01655, EC 3.5.4.9). Catalysed by methylenetetrahydrofolate dehydrogenase (NADP+) / methenyltetrahydrofolate cyclohydrolase: JT17_10060.
5,10-Methenyltetrahydrofolate => 5,10-Methylenetetrahydrofolate. 5,10-Methylenetetrahydrofolate + NADP+ <=> 5,10-Methenyltetrahydrofolate + NADPH (R01220, EC 1.5.1.5). Catalysed by methylenetetrahydrofolate dehydrogenase (NADP+) / methenyltetrahydrofolate cyclohydrolase: JT17_10060.
5,10-Methylenetetrahydrofolate => 5-Methyltetrahydrofolate. 5-Methyltetrahydrofolate + NAD+ <=> 5,10-Methylenetetrahydrofolate + NADH + H+ (R07168, EC 1.5.1.54). Catalysed by methylenetetrahydrofolate reductase (NADH): metF (JT17_03760).

The pathway described above: Carbon fixation pathways in prokaryotes - Glaesserella parasuis KL0318
KEGG pathway hpak00720
Class: Metabolism > Energy metabolism

Modules complete in this genome:
Phosphate acetyltransferase-acetate kinase pathway, acetyl-CoA => acetate (M00579)
